Metabolic pathways - Paenibacillus graminis (part 4 of 7)
KEGG pathway pgm01100
Organism: Paenibacillus graminis (Prokaryotes > Bacteria > Bacilli > Paenibacillus)
Derived from the reference map by orthology, which does not show that the pathway is active here.

## Cobalamin biosynthesis, aerobic, uroporphyrinogen III => precorrin 2 => cobyrinate a,c-diamide (module M00925, partly present)
11. Hydrogenobyrinate a,c diamide <=> Cob(II)yrinate a,c diamide. Reaction R05227. No gene is listed for this step.

## Tryptophan biosynthesis, chorismate => tryptophan (module M00023, partly present)
1. Chorismate <=> Anthranilate. Chorismate + Ammonia <=> Anthranilate + Pyruvate + H2O (R00985, EC 4.1.3.27). Catalysed by anthranilate synthase component I: PGRAT_20840. Alternatively: Chorismate + L-Glutamine <=> Anthranilate + Pyruvate + L-Glutamate (R00986, EC 4.1.3.27). Catalysed by anthranilate synthase component I: PGRAT_20840.
2. Anthranilate <=> N-(5-Phospho-D-ribosyl)anthranilate. N-(5-Phospho-D-ribosyl)anthranilate + Diphosphate <=> Anthranilate + 5-Phospho-alpha-D-ribose 1-diphosphate (R01073, EC 2.4.2.18). Catalysed by anthranilate phosphoribosyltransferase: PGRAT_15615, PGRAT_20835.
3. N-(5-Phospho-D-ribosyl)anthranilate <=> 1-(2-Carboxyphenylamino)-1-deoxy-D-ribulose 5-phosphate (R03509, EC 5.3.1.24). Catalysed by phosphoribosylanthranilate isomerase: PGRAT_20825.
4. 1-(2-Carboxyphenylamino)-1-deoxy-D-ribulose 5-phosphate <=> Indoleglycerol phosphate. 1-(2-Carboxyphenylamino)-1-deoxy-D-ribulose 5-phosphate <=> Indoleglycerol phosphate + CO2 + H2O (R03508, EC 4.1.1.48). Catalysed by indole-3-glycerol phosphate synthase: PGRAT_20830.
5. Indoleglycerol phosphate <=> L-Tryptophan. L-Serine + Indoleglycerol phosphate <=> L-Tryptophan + D-Glyceraldehyde 3-phosphate + H2O (R02722, EC 4.2.1.20). Catalysed by tryptophan synthase alpha chain: PGRAT_20815; tryptophan synthase beta chain: PGRAT_20820.

## Pyrimidine degradation, uracil => beta-alanine, thymine => 3-aminoisobutanoate (module M00046, partly present)
1. Uracil <=> 5,6-Dihydrouracil. 5,6-Dihydrouracil + NAD+ <=> Uracil + NADH + H+ (R00977, EC 1.3.1.1). Catalysed by dihydropyrimidine dehydrogenase (NAD+) subunit PreA: PGRAT_30715.
2. 5,6-Dihydrouracil <=> 3-Ureidopropionate. 5,6-Dihydrouracil + H2O <=> 3-Ureidopropionate (R02269, EC 3.5.2.2). Catalysed by dihydropyrimidinase: PGRAT_30710.
3. 3-Ureidopropionate <=> beta-Alanine. 3-Ureidopropionate + H2O <=> beta-Alanine + CO2 + Ammonia (R00905, EC 3.5.1.6). Catalysed by beta-ureidopropionase / N-carbamoyl-L-amino-acid hydrolase: PGRAT_01520.
4. New starting compound: Thymine <=> (R)-5,6-Dihydrothymine. (R)-5,6-Dihydrothymine + NAD+ <=> Thymine + NADH + H+ (R11026, EC 1.3.1.1). Catalysed by dihydropyrimidine dehydrogenase (NAD+) subunit PreA: PGRAT_30715.
5. (R)-5,6-Dihydrothymine <=> (R)-3-Ureidoisobutyrate. (R)-5,6-Dihydrothymine + H2O <=> (R)-3-Ureidoisobutyrate (R03055, EC 3.5.2.2). Catalysed by dihydropyrimidinase: PGRAT_30710.
6. (R)-3-Ureidoisobutyrate <=> (R)-3-Amino-2-methylpropanoate. (R)-3-Ureidoisobutyrate + H2O <=> (R)-3-Amino-2-methylpropanoate + CO2 + Ammonia (R04666, EC 3.5.1.6). Catalysed by beta-ureidopropionase / N-carbamoyl-L-amino-acid hydrolase: PGRAT_01520.

## Pimeloyl-ACP biosynthesis, BioC-BioH pathway, malonyl-ACP => pimeloyl-ACP (module M00572, partly present)
1. Malonyl-[acyl-carrier protein] <=> Malonyl-[acp] methyl ester. Reaction R09543. No gene is listed for this step.
2. Malonyl-[acp] methyl ester <=> 3-Ketoglutaryl-[acp] methyl ester. Malonyl-[acp] methyl ester + Malonyl-[acyl-carrier protein] <=> 3-Ketoglutaryl-[acp] methyl ester + CO2 + Acyl-carrier protein (R10115, EC 2.3.1.179). Catalysed by 3-oxoacyl-[acyl-carrier-protein] synthase II: PGRAT_14135, PGRAT_14670.
3. 3-Ketoglutaryl-[acp] methyl ester <=> 3-Hydroxyglutaryl-[acp] methyl ester. 3-Ketoglutaryl-[acp] methyl ester + NADPH + H+ <=> 3-Hydroxyglutaryl-[acp] methyl ester + NADP+ (R10116, EC 1.1.1.100). Catalysed by 3-oxoacyl-[acyl-carrier protein] reductase: PGRAT_12825, PGRAT_14660, PGRAT_18285, PGRAT_30340, PGRAT_31145, PGRAT_31875.
4. 3-Hydroxyglutaryl-[acp] methyl ester <=> Enoylglutaryl-[acp] methyl ester. 3-Hydroxyglutaryl-[acp] methyl ester <=> Enoylglutaryl-[acp] methyl ester + H2O (R10117, EC 4.2.1.59). Catalysed by 3-hydroxyacyl-[acyl-carrier-protein] dehydratase: PGRAT_09110, PGRAT_30095.
5. Enoylglutaryl-[acp] methyl ester <=> Glutaryl-[acp] methyl ester. Reaction R10118. No gene is listed for this step.
6. Glutaryl-[acp] methyl ester <=> 3-Ketopimeloyl-[acp] methyl ester. Glutaryl-[acp] methyl ester + Malonyl-[acyl-carrier protein] <=> 3-Ketopimeloyl-[acp] methyl ester + CO2 + Acyl-carrier protein (R10119, EC 2.3.1.179). Catalysed by 3-oxoacyl-[acyl-carrier-protein] synthase II: PGRAT_14135, PGRAT_14670.
7. 3-Ketopimeloyl-[acp] methyl ester <=> 3-Hydroxypimeloyl-[acp] methyl ester. 3-Ketopimeloyl-[acp] methyl ester + NADPH + H+ <=> 3-Hydroxypimeloyl-[acp] methyl ester + NADP+ (R10120, EC 1.1.1.100). Catalysed by 3-oxoacyl-[acyl-carrier protein] reductase: PGRAT_12825, PGRAT_14660, PGRAT_18285, PGRAT_30340, PGRAT_31145, PGRAT_31875.
8. 3-Hydroxypimeloyl-[acp] methyl ester <=> Enoylpimeloyl-[acp] methyl ester. 3-Hydroxypimeloyl-[acp] methyl ester <=> Enoylpimeloyl-[acp] methyl ester + H2O (R10121, EC 4.2.1.59). Catalysed by 3-hydroxyacyl-[acyl-carrier-protein] dehydratase: PGRAT_09110, PGRAT_30095.
9. Enoylpimeloyl-[acp] methyl ester <=> Pimeloyl-[acyl-carrier protein] methyl ester. Reaction R10122. No gene is listed for this step.
10. Pimeloyl-[acyl-carrier protein] methyl ester <=> Pimeloyl-[acyl-carrier protein]. Reaction R09725. No gene is listed for this step.

## Methylcitrate cycle (module M00982, partly present)
1. Oxaloacetate + Propanoyl-CoA <=> 2-Methylcitrate. 2-Methylcitrate + CoA <=> Propanoyl-CoA + Oxaloacetate + H2O (R00931, EC 2.3.3.5). Catalysed by 2-methylcitrate synthase: PGRAT_10815.
2. 2-Methylcitrate <=> 2-Methyl-trans-aconitate. Reaction R11263. No gene is listed for this step.
3. 2-Methyl-trans-aconitate <=> (Z)-But-2-ene-1,2,3-tricarboxylate. Reaction R11264. No gene is listed for this step.
4. (Z)-But-2-ene-1,2,3-tricarboxylate <=> (2S,3R)-3-Hydroxybutane-1,2,3-tricarboxylate. (2S,3R)-3-Hydroxybutane-1,2,3-tricarboxylate <=> (Z)-But-2-ene-1,2,3-tricarboxylate + H2O (R04425, EC 4.2.1.99). Catalysed by aconitate hydratase A / 2-methylisocitrate dehydratase: PGRAT_03480.
5. (2S,3R)-3-Hydroxybutane-1,2,3-tricarboxylate <=> Succinate. Reaction R00409. No gene is listed for this step.
6. Succinate <=> Fumarate. Reaction R02164 (sdhA, sdhB, PGRAT_26885), as in step 8 of module M00009.
7. Fumarate <=> (S)-Malate. Reaction R01082 (PGRAT_10875), as in step 9 of module M00009.
8. (S)-Malate <=> Oxaloacetate. Reaction R00342 (PGRAT_10825), as in step 10 of module M00009. Alternatively: Reaction R00361 (PGRAT_31840), as in step 10 of module M00009.

## Menaquinone biosynthesis, futalosine pathway (module M00930, partly present)
1. Chorismate <=> 3-[(1-Carboxyvinyl)oxy]benzoate. Chorismate <=> 3-[(1-Carboxyvinyl)oxy]benzoate + H2O (R10666, EC 4.2.1.151). Catalysed by chorismate dehydratase: PGRAT_20880.
2. 3-[(1-Carboxyvinyl)oxy]benzoate <=> 6-Amino-6-deoxyfutalosine. S-Adenosyl-L-methionine + 3-[(1-Carboxyvinyl)oxy]benzoate + H2O <=> 6-Amino-6-deoxyfutalosine + L-Methionine + HCO3- (R10667, EC 2.5.1.120). Catalysed by aminodeoxyfutalosine synthase: PGRAT_27000.
3. 6-Amino-6-deoxyfutalosine <=> Futalosine. Reaction R10695. No gene is listed for this step.
4. Futalosine <=> Dehypoxanthine futalosine. Futalosine + H2O <=> Dehypoxanthine futalosine + Hypoxanthine (R08587, EC 3.2.2.26). Catalysed by futalosine hydrolase: PGRAT_30845.
5. Dehypoxanthine futalosine <=> Cyclic dehypoxanthine futalosine. Dehypoxanthine futalosine + S-Adenosyl-L-methionine <=> Cyclic dehypoxanthine futalosine + 5'-Deoxyadenosine + L-Methionine (R08588, EC 1.21.98.1). Catalysed by cyclic dehypoxanthinyl futalosine synthase: PGRAT_09920.
6. Cyclic dehypoxanthine futalosine <=> 1,4-Dihydroxy-6-naphthoate. Cyclic dehypoxanthine futalosine <=> 1,4-Dihydroxy-6-naphthoate + Glycerone (R08589, EC 4.1.99.29). Catalysed by 5,8-dihydroxy-2-naphthoate synthase: PGRAT_30850.

## Purine degradation, xanthine => urea (module M00546, partly present)
1. Xanthine <=> Urate. Reaction R02103 or R02107. No gene is listed for this step.
2. Urate <=> 5-Hydroxyisourate. Urate + NADH + H+ + Oxygen <=> 5-Hydroxyisourate + NAD+ + H2O (R09514, EC 1.14.13.113). Catalysed by FAD-dependent urate hydroxylase: PGRAT_11215.
3. 5-Hydroxyisourate <=> 5-Hydroxy-2-oxo-4-ureido-2,5-dihydro-1H-imidazole-5-carboxylate. 5-Hydroxyisourate + H2O <=> 5-Hydroxy-2-oxo-4-ureido-2,5-dihydro-1H-imidazole-5-carboxylate (R06601, EC 3.5.2.17). Catalysed by 5-hydroxyisourate hydrolase: PGRAT_07695.
4. 5-Hydroxy-2-oxo-4-ureido-2,5-dihydro-1H-imidazole-5-carboxylate <=> (S)-Allantoin. 5-Hydroxy-2-oxo-4-ureido-2,5-dihydro-1H-imidazole-5-carboxylate <=> (S)-Allantoin + CO2 (R06604, EC 4.1.1.97). Catalysed by 2-oxo-4-hydroxy-4-carboxy-5-ureidoimidazoline decarboxylase: PGRAT_07690.
5. (S)-Allantoin <=> Allantoate. (S)-Allantoin + H2O <=> Allantoate (R02425, EC 3.5.2.5). Catalysed by allantoinase: PGRAT_07700.
6. Allantoate <=> Urea. Reaction R02422. No gene is listed for this step.

## Assimilatory nitrate reduction, nitrate => ammonia (module M00531, partly present)
1. Nitrate <=> Nitrite. Nitrite + Acceptor + H2O <=> Nitrate + Reduced acceptor (R00798, EC 1.7.99.-). Catalysed by nitrate reductase / nitrite oxidoreductase, alpha subunit: narZ (PGRAT_16435); nitrate reductase / nitrite oxidoreductase, beta subunit: narH (PGRAT_16430); nitrate reductase gamma subunit: PGRAT_16420.
2. Nitrite <=> Ammonia. Ammonia + 2 H2O + 6 Oxidized ferredoxin <=> Nitrite + 6 Reduced ferredoxin + 6 H+ (R00790, EC 1.7.7.1). Catalysed by ferredoxin-nitrite reductase: PGRAT_29705. Alternatively: Ammonia + 3 NAD+ + 2 H2O <=> Nitrite + 3 NADH + 3 H+ (R00787, EC 1.7.1.4). Catalysed by nitrite reductase [NAD(P)H] small subunit: PGRAT_15630, PGRAT_22040; nitrite reductase [NAD(P)H] large subunit: PGRAT_15625, PGRAT_22045. Alternatively: Ammonia + 3 NADP+ + 2 H2O <=> Nitrite + 3 NADPH + 3 H+ (R00789, EC 1.7.1.4). Catalysed by nitrite reductase [NAD(P)H] small subunit: PGRAT_15630, PGRAT_22040; nitrite reductase [NAD(P)H] large subunit: PGRAT_15625, PGRAT_22045.

## Adenine ribonucleotide degradation, AMP => Urate (module M00958, partly present)
1. AMP <=> IMP. Reaction R00181. No gene is listed for this step.
2. IMP <=> Inosine. IMP + H2O <=> Inosine + Orthophosphate (R01126, EC 3.1.3.5). Catalysed by 5'-nucleotidase: PGRAT_10355; 2',3'-cyclic-nucleotide 2'-phosphodiesterase / 3'-nucleotidase / 5'-nucleotidase: PGRAT_09925.
3. From the substrate of step 1: AMP <=> Adenosine. AMP + H2O <=> Adenosine + Orthophosphate (R00183, EC 3.1.3.5). Catalysed by 5'-nucleotidase: PGRAT_10355; 2',3'-cyclic-nucleotide 2'-phosphodiesterase / 3'-nucleotidase / 5'-nucleotidase: PGRAT_09925.
4. Adenosine <=> Inosine. Adenosine + H2O <=> Inosine + Ammonia (R01560, EC 3.5.4.4). Catalysed by purine-nucleoside/S-methyl-5'-thioadenosine phosphorylase / adenosine deaminase: PGRAT_24500.
5. Inosine <=> Hypoxanthine. Inosine + Orthophosphate <=> Hypoxanthine + alpha-D-Ribose 1-phosphate (R01863, EC 2.4.2.1). Catalysed by purine-nucleoside phosphorylase: PGRAT_21540, PGRAT_21545; purine-nucleoside/S-methyl-5'-thioadenosine phosphorylase / adenosine deaminase: PGRAT_24500; purine/pyrimidine-nucleoside phosphorylase: PGRAT_06980.
6. Hypoxanthine <=> Xanthine. Reaction R01768 or R01769. No gene is listed for this step.
7. Xanthine <=> Urate. Reaction R02103 or R02107. No gene is listed for this step.

## Phenylalanine biosynthesis, chorismate => phenylpyruvate => phenylalanine (module M00024, partly present)
1. Chorismate <=> Prephenate (R01715, EC 5.4.99.5). Catalysed by chorismate mutase: PGRAT_20845; chorismate mutase: PGRAT_25660; 3-deoxy-7-phosphoheptulonate synthase / chorismate mutase: PGRAT_28540.
2. Prephenate <=> Phenylpyruvate. Prephenate <=> Phenylpyruvate + H2O + CO2 (R01373, EC 4.2.1.51). Catalysed by prephenate dehydratase: PGRAT_25645.
3. Phenylpyruvate <=> L-Phenylalanine. L-Phenylalanine + 2-Oxoglutarate <=> Phenylpyruvate + L-Glutamate (R00694, EC 2.6.1.9). Catalysed by histidinol-phosphate aminotransferase: PGRAT_20810.

## Tyrosine biosynthesis, chorismate => HPP => tyrosine (module M00025, partly present)
1. Chorismate <=> Prephenate. Reaction R01715 (PGRAT_20845, PGRAT_25660, PGRAT_28540), as in step 1 of module M00024.
2. Prephenate <=> 3-(4-Hydroxyphenyl)pyruvate. Prephenate + NAD+ <=> 3-(4-Hydroxyphenyl)pyruvate + CO2 + NADH + H+ (R01728, EC 1.3.1.12). Catalysed by prephenate dehydrogenase: PGRAT_20805.
3. 3-(4-Hydroxyphenyl)pyruvate <=> L-Tyrosine. L-Tyrosine + 2-Oxoglutarate <=> 3-(4-Hydroxyphenyl)pyruvate + L-Glutamate (R00734, EC 2.6.1.9). Catalysed by histidinol-phosphate aminotransferase: PGRAT_20810.

## Methionine degradation (module M00035, partly present)
1. L-Methionine <=> S-Adenosyl-L-methionine. Orthophosphate + Diphosphate + S-Adenosyl-L-methionine <=> ATP + L-Methionine + H2O (R00177, EC 2.5.1.6). Catalysed by S-adenosylmethionine synthetase: PGRAT_30040.
2. S-Adenosyl-L-methionine <=> S-Adenosyl-L-homocysteine. S-Adenosyl-L-methionine + DNA cytosine <=> S-Adenosyl-L-homocysteine + 5-Methylcytosine in DNA (R04858, EC 2.1.1.37). Catalysed by DNA (cytosine-5)-methyltransferase 1: PGRAT_18985.
3. S-Adenosyl-L-homocysteine <=> L-Homocysteine. S-Adenosyl-L-homocysteine + H2O <=> Adenosine + L-Homocysteine (R00192, EC 3.13.2.1). Catalysed by adenosylhomocysteinase: PGRAT_24610.
4. L-Serine + L-Homocysteine <=> L-Cystathionine. Reaction R01290. No gene is listed for this step.

## Isoleucine biosynthesis, pyruvate => 2-oxobutanoate (module M00535, partly present)
1. Pyruvate <=> (R)-2-Methylmalate. Reaction R07399. No gene is listed for this step.
2. (R)-2-Methylmalate <=> 2-Methylmaleate. (R)-2-Methylmalate <=> 2-Methylmaleate + H2O (R03896, EC 4.2.1.35). Catalysed by 3-isopropylmalate/(R)-2-methylmalate dehydratase large subunit: PGRAT_20585; 3-isopropylmalate/(R)-2-methylmalate dehydratase small subunit: PGRAT_20580.
3. 2-Methylmaleate <=> D-erythro-3-Methylmalate. 2-Methylmaleate + H2O <=> D-erythro-3-Methylmalate (R03898, EC 4.2.1.35). Catalysed by 3-isopropylmalate/(R)-2-methylmalate dehydratase large subunit: PGRAT_20585; 3-isopropylmalate/(R)-2-methylmalate dehydratase small subunit: PGRAT_20580.
4. D-erythro-3-Methylmalate <=> 2-Oxobutanoate. 2-Oxobutanoate + CO2 + NADH + H+ <=> D-erythro-3-Methylmalate + NAD+ (R00994, EC 1.1.1.85). Catalysed by 3-isopropylmalate dehydrogenase: PGRAT_07545.

## Cysteine biosynthesis, methionine => cysteine (module M00609, partly present)
1. L-Methionine <=> S-Adenosyl-L-methionine. Reaction R00177 (PGRAT_30040), as in step 1 of module M00035.
2. S-Adenosyl-L-methionine <=> S-Adenosyl-L-homocysteine. Reaction R10404. No gene is listed for this step.
3. S-Adenosyl-L-homocysteine <=> S-Ribosyl-L-homocysteine. S-Adenosyl-L-homocysteine + H2O <=> S-Ribosyl-L-homocysteine + Adenine (R00194, EC 3.2.2.9). Catalysed by adenosylhomocysteine nucleosidase: PGRAT_07090, PGRAT_13305.
4. S-Ribosyl-L-homocysteine <=> L-Homocysteine. S-Ribosyl-L-homocysteine <=> (S)-4,5-Dihydroxypentane-2,3-dione + L-Homocysteine (R01291, EC 4.4.1.21). Catalysed by S-ribosylhomocysteine lyase: PGRAT_07060.
5. L-Homocysteine <=> L-Cystathionine. Reaction R10305. No gene is listed for this step.
6. L-Cystathionine <=> L-Cysteine. Reaction R01001. No gene is listed for this step.

## Polyamine biosynthesis, arginine => agmatine => putrescine => spermidine (module M00133, partly present)
1. L-Arginine <=> Agmatine. L-Arginine <=> Agmatine + CO2 (R00566, EC 4.1.1.19). Catalysed by arginine decarboxylase: PGRAT_13190.
2. Agmatine <=> Putrescine. Reaction R01157. No gene is listed for this step.
3. New starting compound: S-Adenosyl-L-methionine <=> S-Adenosylmethioninamine. Reaction R00178. No gene is listed for this step.
4. S-Adenosylmethioninamine + Putrescine <=> Spermidine. S-Adenosylmethioninamine + Putrescine <=> 5'-Methylthioadenosine + Spermidine (R01920, EC 2.5.1.16). Catalysed by spermidine synthase: PGRAT_04895.

## Acylglycerol degradation (module M00098, partly present)
1. Triacylglycerol <=> 1,2-Diacyl-sn-glycerol. Triacylglycerol + H2O <=> 1,2-Diacyl-sn-glycerol + Fatty acid (R02250, EC 3.1.1.3). Catalysed by triacylglycerol lipase: PGRAT_19695.
2. 1,2-Diacyl-sn-glycerol <=> 1-Acylglycerol. 1,2-Diacyl-sn-glycerol + H2O <=> 1-Acylglycerol + Fatty acid (R02687, EC 3.1.1.3). Catalysed by triacylglycerol lipase: PGRAT_19695.
3. 1-Acylglycerol <=> Glycerol. Reaction R01351. No gene is listed for this step.

## Glycogen degradation, glycogen => glucose-6P (module M00855, partly present)
1. Starch <=> D-Glucose 1-phosphate. Starch + Orthophosphate <=> Amylose + D-Glucose 1-phosphate (R02111, EC 2.4.1.1). Catalysed by glycogen phosphorylase: PGRAT_03300, PGRAT_04855; pullulanase: PGRAT_02040.
2. D-Glucose 1-phosphate <=> D-Glucose 6-phosphate (R08639, EC 5.4.2.2). Catalysed by phosphoglucomutase: PGRAT_30090.

## Guanine ribonucleotide degradation, GMP => Urate (module M00959, partly present)
1. GMP <=> Guanosine. GMP + H2O <=> Guanosine + Orthophosphate (R01227, EC 3.1.3.5). Catalysed by 5'-nucleotidase: PGRAT_10355; 2',3'-cyclic-nucleotide 2'-phosphodiesterase / 3'-nucleotidase / 5'-nucleotidase: PGRAT_09925.
2. Guanosine <=> Guanine. Guanosine + Orthophosphate <=> Guanine + alpha-D-Ribose 1-phosphate (R02147, EC 2.4.2.1). Catalysed by purine-nucleoside phosphorylase: PGRAT_21540, PGRAT_21545; purine-nucleoside/S-methyl-5'-thioadenosine phosphorylase / adenosine deaminase: PGRAT_24500; purine/pyrimidine-nucleoside phosphorylase: PGRAT_06980.
3. Guanine <=> Xanthine. Reaction R01676. No gene is listed for this step.
4. Xanthine <=> Urate. Reaction R02103 or R02107. No gene is listed for this step.

## GDP-Man biosynthesis, Fru-6P => GDP-Man (module M01000, partly present)
1. D-Fructose 6-phosphate <=> D-Mannose 6-phosphate. D-Mannose 6-phosphate <=> D-Fructose 6-phosphate (R00772, EC 5.3.1.8). Catalysed by mannose-6-phosphate isomerase: PGRAT_07395.
2. D-Mannose 6-phosphate <=> D-Mannose 1-phosphate. Reaction R01818. No gene is listed for this step.
3. D-Mannose 1-phosphate <=> GDP-mannose. GTP + D-Mannose 1-phosphate <=> Diphosphate + GDP-mannose (R00885, EC 2.7.7.13). Catalysed by mannose-1-phosphate guanylyltransferase: PGRAT_01945, PGRAT_05630, PGRAT_12360.

## Further reactions
  3-Oxohexanoyl-CoA <=> Butanoyl-CoA + Acetyl-CoA. Acetyl-CoA + Butanoyl-CoA <=> CoA + 3-Oxohexanoyl-CoA (R01177, EC 2.3.1.9). Catalysed by acetyl-CoA C-acetyltransferase: PGRAT_02180.
  Acetoacetyl-CoA <=> Acetyl-CoA. 2 Acetyl-CoA <=> CoA + Acetoacetyl-CoA (R00238, EC 2.3.1.9). Catalysed by acetyl-CoA C-acetyltransferase: PGRAT_02180.
  Propenoyl-CoA <=> Propanoyl-CoA. Propanoyl-CoA + NADP+ <=> Propenoyl-CoA + NADPH + H+ (R00919, EC 1.3.1.-). Catalysed by acrylyl-CoA reductase (NADPH): PGRAT_12715.
  Catechol <=> 2-Hydroxymuconate semialdehyde. Catechol + Oxygen <=> 2-Hydroxymuconate semialdehyde (R00816, EC 1.13.11.2). Catalysed by catechol 2,3-dioxygenase: PGRAT_12915.
  4-Hydroxy-2-oxopentanoate <=> Pyruvate + Acetaldehyde. Acetaldehyde + Pyruvate <=> 4-Hydroxy-2-oxopentanoate (R00750, EC 4.1.3.39). Catalysed by 4-hydroxy 2-oxovalerate aldolase: PGRAT_07590.
  Acetaldehyde <=> Acetyl-CoA. Acetaldehyde + CoA + NAD+ <=> Acetyl-CoA + NADH + H+ (R00228, EC 1.2.1.10). Catalysed by acetaldehyde dehydrogenase / alcohol dehydrogenase: PGRAT_00990, PGRAT_21980.
  4-Methylcatechol <=> 2-Hydroxy-5-methyl-cis,cis-muconic semialdehyde. 4-Methylcatechol + Oxygen <=> 2-Hydroxy-5-methyl-cis,cis-muconic semialdehyde (R05295, EC 1.13.11.2). Catalysed by catechol 2,3-dioxygenase: PGRAT_12915.
  Phosphoenolpyruvate <=> Oxaloacetate. Orthophosphate + Oxaloacetate <=> H2O + Phosphoenolpyruvate + CO2 (R00345, EC 4.1.1.31). Catalysed by phosphoenolpyruvate carboxylase: PGRAT_28890.
  2-Oxoglutarate + Acetyl-CoA <=> (R)-2-Hydroxybutane-1,2,4-tricarboxylate. Acetyl-CoA + H2O + 2-Oxoglutarate <=> (R)-2-Hydroxybutane-1,2,4-tricarboxylate + CoA (R00271, EC 2.3.3.14). Catalysed by homocitrate synthase NifV: PGRAT_26390.
  2-Oxoglutarate <=> L-Glutamate. L-Glutamate + NADP+ + H2O <=> 2-Oxoglutarate + Ammonia + NADPH + H+ (R00248, EC 1.4.1.13, 1.4.1.4). Catalysed by glutamate dehydrogenase (NADP+): PGRAT_14350; glutamate synthase (NADPH) large chain: PGRAT_05795; glutamate synthase (NADPH) small chain: PGRAT_02055, PGRAT_17280.
  5'-Methylthioadenosine <=> 5-Methylthio-D-ribose. 5'-Methylthioadenosine + H2O <=> Adenine + 5-Methylthio-D-ribose (R01401, EC 3.2.2.9). Catalysed by adenosylhomocysteine nucleosidase: PGRAT_07090, PGRAT_13305.
  5'-Methylthioadenosine <=> S-Methyl-5-thio-D-ribose 1-phosphate. 5'-Methylthioadenosine + Orthophosphate <=> Adenine + S-Methyl-5-thio-D-ribose 1-phosphate (R01402, EC 2.4.2.28). Catalysed by purine-nucleoside/S-methyl-5'-thioadenosine phosphorylase / adenosine deaminase: PGRAT_24500.
  trans-Anhydromevalonate 5-phosphate <=> Isopentenyl phosphate. trans-Anhydromevalonate 5-phosphate <=> Isopentenyl phosphate + CO2 (R12895, EC 4.1.1.126). Catalysed by flavin prenyltransferase: PGRAT_20885.
  Dolichyl phosphate D-mannose + [Protein]-L-serine <=> (Man)1 (Ser/Thr)1. Dolichyl phosphate D-mannose + [Protein]-L-serine <=> Dolichyl phosphate + G13027 (R07620, EC 2.4.1.109). Catalysed by dolichyl-phosphate-mannose-protein mannosyltransferase: PGRAT_03675.
  L-2-Aminoadipate <=> 2-Oxoadipate. L-2-Aminoadipate + 2-Oxoglutarate <=> 2-Oxoadipate + L-Glutamate (R01939, EC 2.6.1.39). Catalysed by 2-aminoadipate transaminase: PGRAT_10055, PGRAT_11335, PGRAT_24775.
  D-Glycerate <=> 2-Phospho-D-glycerate. D-Glycerate + ATP <=> 2-Phospho-D-glycerate + ADP (R08572, EC 2.7.1.165). Catalysed by glycerate 2-kinase: PGRAT_06620.
  2-Phosphoglycolate <=> Glycolate. 2-Phosphoglycolate + H2O <=> Glycolate + Orthophosphate (R01334, EC 3.1.3.18). Catalysed by phosphoglycolate phosphatase: PGRAT_09525, PGRAT_10545, PGRAT_15340, PGRAT_19485.
  Glyoxylate + L-Glutamate <=> 2-Oxoglutarate + Glycine. Glycine + 2-Oxoglutarate <=> Glyoxylate + L-Glutamate (R00372, EC 2.6.1.44, 2.6.1.-). Catalysed by alanine-glyoxylate transaminase / (R)-3-amino-2-methylpropionate-pyruvate transaminase: PGRAT_02845; 2-aminoadipate transaminase: PGRAT_10055, PGRAT_11335, PGRAT_24775.
  Glyoxylate <=> Glycine. L-Alanine + Glyoxylate <=> Pyruvate + Glycine (R00369, EC 2.6.1.44, 2.6.1.-). Catalysed by alanine-glyoxylate transaminase / (R)-3-amino-2-methylpropionate-pyruvate transaminase: PGRAT_02845; 2-aminoadipate transaminase: PGRAT_10055, PGRAT_11335, PGRAT_24775.
  Uridine <=> alpha-D-Ribose 1-phosphate. Uridine + Orthophosphate <=> Uracil + alpha-D-Ribose 1-phosphate (R01876, EC 2.4.2.2). Catalysed by pyrimidine-nucleoside phosphorylase: deoA (PGRAT_21535); purine/pyrimidine-nucleoside phosphorylase: PGRAT_06980.
  D-Ribulose 1-phosphate <=> Glycerone phosphate. D-Ribulose 1-phosphate <=> Glycerone phosphate + Glycolaldehyde (R12696, EC 4.1.2.17). Catalysed by L-fuculose-phosphate aldolase: PGRAT_12465.
  Demethylmenaquinol <=> Menaquinol. Demethylmenaquinol + S-Adenosyl-L-methionine <=> Menaquinol + S-Adenosyl-L-homocysteine (R09736, EC 2.1.1.163). Catalysed by demethylmenaquinone methyltransferase / 2-methoxy-6-polyprenyl-1,4-benzoquinol methylase: PGRAT_20895.
  4-Hydroxybenzoate + all-trans-Polyprenyl diphosphate <=> 4-Hydroxy-3-polyprenylbenzoate. all-trans-Polyprenyl diphosphate + 4-Hydroxybenzoate <=> 4-Hydroxy-3-polyprenylbenzoate + Diphosphate (R05000, EC 2.5.1.39). Catalysed by 4-hydroxybenzoate polyprenyltransferase: PGRAT_02850, PGRAT_20890.
  4-Hydroxy-3-polyprenylbenzoate <=> 2-Polyprenylphenol. 2-Polyprenylphenol + CO2 <=> 4-Hydroxy-3-polyprenylbenzoate (R04985, EC 4.1.1.98). Catalysed by 4-hydroxy-3-polyprenylbenzoate decarboxylase: PGRAT_11225; flavin prenyltransferase: PGRAT_20885.
  2-Methoxy-6-all-trans-polyprenyl-1,4-benzoquinol <=> 5-Methoxy-2-methyl-3-(all-trans-polyprenyl)benzene-1,4-diol. S-Adenosyl-L-methionine + 2-Methoxy-6-all-trans-polyprenyl-1,4-benzoquinol <=> S-Adenosyl-L-homocysteine + 5-Methoxy-2-methyl-3-(all-trans-polyprenyl)benzene-1,4-diol (R09737, EC 2.1.1.201). Catalysed by demethylmenaquinone methyltransferase / 2-methoxy-6-polyprenyl-1,4-benzoquinol methylase: PGRAT_20895.
  UDP-glucose <=> UDP-glucuronate. UDP-glucose + H2O + 2 NAD+ <=> UDP-glucuronate + 2 NADH + 2 H+ (R00286, EC 1.1.1.22). Catalysed by UDPglucose 6-dehydrogenase: PGRAT_05625, PGRAT_25965.
  Xylitol <=> D-Xylulose. Xylitol + NAD+ <=> D-Xylulose + NADH + H+ (R01896, EC 1.1.1.14). Catalysed by L-iditol 2-dehydrogenase: PGRAT_04355, PGRAT_23535.
  D-Xylulose <=> D-Xylulose 5-phosphate. ATP + D-Xylulose <=> ADP + D-Xylulose 5-phosphate (R01639, EC 2.7.1.17). Catalysed by xylulokinase: PGRAT_23810, PGRAT_28405.
  (3S)-3-Hydroxyadipyl-CoA <=> 3-Oxoadipyl-CoA. (3S)-3-Hydroxyadipyl-CoA + NAD+ <=> 3-Oxoadipyl-CoA + NADH + H+ (R06941, EC 1.1.1.157). Catalysed by 3-hydroxybutyryl-CoA dehydrogenase: PGRAT_08070, PGRAT_20630.
  2,5-Diamino-6-(5-phospho-D-ribosylamino)pyrimidin-4(3H)-one <=> 2,5-Diamino-6-(5-phospho-D-ribitylamino)pyrimidin-4(3H)-one. 2,5-Diamino-6-(5-phospho-D-ribosylamino)pyrimidin-4(3H)-one + NADH + H+ <=> 2,5-Diamino-6-(5-phospho-D-ribitylamino)pyrimidin-4(3H)-one + NAD+ (R09375, EC 1.1.1.302). Catalysed by 2,5-diamino-6-(ribosylamino)-4(3H)-pyrimidinone 5'-phosphate reductase: PGRAT_22805.
  L-Leucine <=> 4-Methyl-2-oxopentanoate. L-Leucine + 2-Oxoglutarate <=> 4-Methyl-2-oxopentanoate + L-Glutamate (R01090, EC 2.6.1.42). Catalysed by branched-chain amino acid aminotransferase: PGRAT_25640.
  4-Methyl-2-oxopentanoate + Thiamin diphosphate <=> 3-Methyl-1-hydroxybutyl-ThPP + CO2 (R07601, EC 1.2.4.4). Catalysed by 2-oxoisovalerate dehydrogenase E1 component subunit alpha: PGRAT_21620; 2-oxoisovalerate dehydrogenase E1 component subunit beta: PGRAT_21615.
  3-Methyl-1-hydroxybutyl-ThPP + Enzyme N6-(lipoyl)lysine <=> [Dihydrolipoyllysine-residue (2-methylpropanoyl)transferase] S-(3-methylbutanoyl)dihydrolipoyllysine + Thiamin diphosphate (R07602, EC 1.2.4.4). Catalysed by 2-oxoisovalerate dehydrogenase E1 component subunit alpha: PGRAT_21620; 2-oxoisovalerate dehydrogenase E1 component subunit beta: PGRAT_21615.
  [Dihydrolipoyllysine-residue (2-methylpropanoyl)transferase] S-(3-methylbutanoyl)dihydrolipoyllysine <=> 3-Methylbutanoyl-CoA + Enzyme N6-(dihydrolipoyl)lysine. 3-Methylbutanoyl-CoA + Enzyme N6-(dihydrolipoyl)lysine <=> CoA + [Dihydrolipoyllysine-residue (2-methylpropanoyl)transferase] S-(3-methylbutanoyl)dihydrolipoyllysine (R04097, EC 2.3.1.168). Catalysed by 2-oxoisovalerate dehydrogenase E2 component (dihydrolipoyl transacylase): PGRAT_21605.
  Anthraniloyl-CoA <=> 2-Methylquinolin-4-ol. Anthraniloyl-CoA + 2 Malonyl-CoA <=> 2-Methylquinolin-4-ol + 3 CO2 + 3 CoA (R12049, EC 2.3.1.-). Catalysed by acyl carrier protein: PGRAT_11450, PGRAT_14665.
  Indoleglycerol phosphate <=> Indole. Indoleglycerol phosphate <=> Indole + D-Glyceraldehyde 3-phosphate (R02340, EC 4.2.1.20). Catalysed by tryptophan synthase alpha chain: PGRAT_20815; tryptophan synthase beta chain: PGRAT_20820.
  Nitrogen <=> Ammonia. 16 ATP + Nitrogen + 8 Reduced ferredoxin + 8 H+ + 16 H2O <=> 16 Orthophosphate + 16 ADP + 8 Oxidized ferredoxin + 2 Ammonia + Hydrogen (R05185, EC 1.18.6.1). Catalysed by nitrogenase molybdenum-iron protein alpha chain: PGRAT_26425; nitrogenase iron protein NifH: nifH (PGRAT_26430); nitrogenase molybdenum-iron protein beta chain: PGRAT_26420.
  L-2-Amino-6-oxoheptanedioate <=> meso-2,6-Diaminoheptanedioate. meso-2,6-Diaminoheptanedioate + NADP+ + H2O <=> L-2-Amino-6-oxoheptanedioate + Ammonia + NADPH + H+ (R02755, EC 1.4.1.16). Catalysed by diaminopimelate dehydrogenase: PGRAT_14355.
  Acetate <=> Acetyl-CoA. ATP + Acetate + CoA <=> AMP + Diphosphate + Acetyl-CoA (R00235, EC 6.2.1.1). Catalysed by acetyl-CoA synthetase: PGRAT_04650, PGRAT_13315.
  CO2 <=> Formate. CO2 + Hydrogen <=> Formate (R12754, EC 1.17.98.5). Catalysed by formate dehydrogenase (hydrogenase) / hydrogen-dependent carbon dioxide reductase: PGRAT_17960; iron hydrogenase HydA2: PGRAT_17950.
  5,10-Methylenetetrahydrofolate <=> 5-Methyltetrahydrofolate. 5-Methyltetrahydrofolate + NAD+ <=> 5,10-Methylenetetrahydrofolate + NADH + H+ (R07168, EC 1.5.1.54). Catalysed by methionine synthase / methylenetetrahydrofolate reductase (NADH): PGRAT_13475.
  2-Oxo-3-hydroxy-4-phosphobutanoate <=> O-Phospho-4-hydroxy-L-threonine. O-Phospho-4-hydroxy-L-threonine + 2-Oxoglutarate <=> 2-Oxo-3-hydroxy-4-phosphobutanoate + L-Glutamate (R05085, EC 2.6.1.52). Catalysed by phosphoserine aminotransferase: PGRAT_10020.
  O-Phospho-L-serine <=> N-[(2S)-2-Amino-2-carboxyethyl]-L-glutamate. O-Phospho-L-serine + L-Glutamate <=> N-[(2S)-2-Amino-2-carboxyethyl]-L-glutamate + Orthophosphate (R11705, EC 2.5.1.140). Catalysed by N-(2-amino-2-carboxyethyl)-L-glutamate synthase: PGRAT_12350.
  Thiamin monophosphate <=> Thiamine. Thiamin monophosphate + H2O <=> Thiamine + Orthophosphate (R02135, EC 3.1.3.1, 3.1.3.100). Catalysed by alkaline phosphatase: PGRAT_06170; ribosome biogenesis GTPase / thiamine phosphate phosphatase: PGRAT_13540, PGRAT_17700.
  Thiamine <=> Thiamin diphosphate. ATP + Thiamine <=> AMP + Thiamin diphosphate (R00619, EC 2.7.6.2). Catalysed by thiamine pyrophosphokinase: PGRAT_17335.
  UDP-N-acetyl-alpha-D-glucosamine <=> UDP-2-acetamido-2,6-dideoxy-beta-L-arabino-hexos-4-ulose. UDP-N-acetyl-alpha-D-glucosamine <=> UDP-2-acetamido-2,6-dideoxy-beta-L-arabino-hexos-4-ulose + H2O (R09697, EC 4.2.1.115). Catalysed by UDP-N-acetylglucosamine 4,6-dehydratase: PGRAT_26620.
  2-trans,6-trans-Farnesal <=> Farnesoic acid. 2-trans,6-trans-Farnesal + NAD+ + H2O <=> Farnesoic acid + NADH + H+ (R08146, EC 1.2.1.3). Catalysed by aldehyde dehydrogenase (NAD+): PGRAT_30950.
  Dethiobiotin <=> Biotin. Dethiobiotin + Sulfur donor + 2 S-Adenosyl-L-methionine + 2 e- + 2 H+ <=> Biotin + 2 L-Methionine + 2 5'-Deoxyadenosine (R01078, EC 2.8.1.6). Catalysed by biotin synthase: PGRAT_17920.
  L-Threonine <=> 2-Oxobutanoate. L-Threonine <=> 2-Oxobutanoate + Ammonia (R00996, EC 4.3.1.19). Catalysed by threonine dehydratase: PGRAT_03840.
  7,8-Dihydroneopterin 3'-triphosphate <=> 6-Pyruvoyltetrahydropterin. 7,8-Dihydroneopterin 3'-triphosphate <=> 6-Pyruvoyltetrahydropterin + Triphosphate (R04286, EC 4.2.3.12). Catalysed by 6-pyruvoyltetrahydropterin/6-carboxytetrahydropterin synthase: PGRAT_16835.
  Ammonia <=> L-Glutamine. ATP + L-Glutamate + Ammonia <=> ADP + Orthophosphate + L-Glutamine (R00253, EC 6.3.1.2). Catalysed by glutamine synthetase: PGRAT_10000, PGRAT_17560.
  UDP-2,4-bis(acetamido)-2,4,6-trideoxy-beta-L-altropyranose <=> 2,4-Bis(acetamido)-2,4,6-trideoxy-beta-L-altropyranose. UDP-2,4-bis(acetamido)-2,4,6-trideoxy-beta-L-altropyranose + H2O <=> 2,4-Bis(acetamido)-2,4,6-trideoxy-beta-L-altropyranose + UDP (R09834, EC 3.6.1.57). Catalysed by UDP-2,4-diacetamido-2,4,6-trideoxy-beta-L-altropyranose hydrolase: PGRAT_01325.
  (2R)-3-Sulfolactate <=> 3-Sulfopyruvate. (2R)-3-Sulfolactate + NAD+ <=> 3-Sulfopyruvate + NADH + H+ (R07136, EC 1.1.1.37). Catalysed by malate dehydrogenase: PGRAT_10825.
  L-Arginine <=> L-Ornithine + Urea. L-Arginine + H2O <=> L-Ornithine + Urea (R00551, EC 3.5.3.1). Catalysed by arginase: PGRAT_19595.
  3-Oxopropanoate <=> Acetyl-CoA. 3-Oxopropanoate + CoA + NAD+ <=> Acetyl-CoA + CO2 + NADH + H+ (R00705, EC 1.2.1.18, 1.2.1.27). Catalysed by malonate-semialdehyde dehydrogenase (acetylating) / methylmalonate-semialdehyde dehydrogenase: PGRAT_30735.
